One subsystem of 1354.41 (emmamglass/PATHGENN), a genome-scale metabolic model of Enterococcus hirae: 9 reactions and 13 genes.
The model file names no subsystems; reactions are grouped by the subsystem or pathway that their identifiers have in BiGG, VMH, KEGG or MetaCyc, so a group may be only a fragment of its pathway.
Gene identifiers with a prefix, such as ehr:EHR_12700, appear to be sequence matches in KEGG and can belong to other species.

- Bactoprenyl diphosphate + H2O => Phosphate + 2 H+ + Undecaprenylphosphate in the cytosol. Undecaprenyl-diphosphate phosphohydrolase (EC 3.6.1.27), encoded by ehr:EHR_12700 or sni:INV104_04130 or mpx:MPD5_0390 or ehr:EHR_05890.
- UDPMurAc(oyl-L-Ala-D-gamma-Glu-L-Lys-D-Ala-D-Ala) + Undecaprenylphosphate <=> MurAc(oyl-L-Ala-D-gamma-Glu-L-Lys-D-Ala-D-Ala)-diphospho- undecaprenol + UMP in the cytosol. Udpmurac(Oyl-L-Ala-D-Gamma-Glu-L-Lys-D-Ala-D-Ala):Undecaprenyl-Phosphate Phospho-N-Acetylmuramoyl-Pentapeptide-Transferase (EC 2.7.8.13), encoded by ehr:EHR_00390.
- Undecaprenylphosphate + UDP-N-acetylmuramoyl-L-alanyl-D-glutamyl-6-carboxy-L-lysyl-D-alanyl- D-alanine <=> Undecaprenyl-diphospho-N-acetylmuramoyl-L-alanyl-D-glutamyl-meso-2-6-diaminopimeloyl-D-alanyl-D-alanine + UMP in the cytosol. Udp-N-Acetylmuramoyl-L-Alanyl-Gamma-D-Glutamyl-Meso-2,6-Diaminopimeloyl-D-Alanyl-D-Alanine:Undecaprenyl-Phosphate Phospho-N-Acetylmuramoyl-Pentapeptide-Transferase (EC 2.7.8.13), encoded by ehr:EHR_00390.
- Undecaprenyl-diphospho-N-acetylmuramoyl-L-alanyl-D-glutamyl-meso-2-6-diaminopimeloyl-D-alanyl-D-alanine + UDP-N-acetylglucosamine <=> Undecaprenyl-diphospho-N-acetylmuramoyl--N-acetylglucosamine-L-ala-D-glu-meso-2-6-diaminopimeloyl-D-ala-D-ala + UDP in the cytosol. Udp-N-Acetyl-D-Glucosamine:Undecaprenyl-Diphospho-N-Acetylmuramoyl-L-Alanyl-Gamma-D-Glutamyl-Meso-2,6-Diaminopimeloyl-D-Alanyl-D-Alanine 4-Beta-N-Acetylglucosaminlytransferase (EC 2.4.1.227), encoded by ehr:EHR_00375 or lxy:O159_16300.
- UDP-N-acetylglucosamine + MurAc(oyl-L-Ala-D-gamma-Glu-L-Lys-D-Ala-D-Ala)-diphospho- undecaprenol <=> Undecaprenyl-diphospho-N-acetylmuramoyl-(N-acetylglucosamine)-L-alanyl-gamma-D-glutamyl-L-lysyl-D-alanyl-D-alanine + UDP in the cytosol. Udp-N-Acetyl-D-Glucosamine:N-Acetyl-Alpha-D-Muramyl(Oyl-L-Ala-Gamma-D-Glu-L-Lys-D-Ala-D-Ala)-Diphosphoundecaprenol 4-Beta-N-Acetylglucosaminlytransferase (EC 2.4.1.227), encoded by ehr:EHR_00375 or lxy:O159_16300.
- L-Lysine + UDP-N-acetylmuramoyl-L-alanyl-D-glutamate + ATP => UDP-N-acetylmuramoyl-L-alanyl-D-glutamyl-L-lysine + ADP + Phosphate + H+ in the cytosol. Udp-N-Acetylmuramoyl-L-Alanyl-D-Glutamate:L-Lysine Gamma-Ligase (Adp-Forming) (EC 6.3.2.7), encoded by ehr:EHR_05945.
- UDP-N-acetylmuramoyl-L-alanyl-D-glutamyl-L-lysine + ATP + Ala-Ala <=> UDP-N-acetylmuramoyl-L-alanyl-D-glutamyl-L-lysyl-D-alanyl-D-alanine + ADP + Phosphate + H+ in the cytosol. Udp-N-Acetylmuramoyl-L-Alanyl-D-Glutamyl-L-Lysine:Alanyl-D-Alanine Ligase (Adp-Forming) (EC 6.3.2.10), encoded by ehr:EHR_14370 or hmo:HM1_1592 or ehr:EHR_03910 or halk:CUU95_12670 or slac:SKTS_14590.
- ATP + L-Lysine + UDP-N-acetylmuramoyl-L-alanyl-D-glutamate => UDP-N-acetylmuramoyl-L-alanyl-gamma-D-glutamyl-L-lysine + ADP + Phosphate + H+ in the cytosol. UDP-N-acetylmuramoyl-L-alanyl-D-glutamate:L-lysine ligase (EC 6.3.2.7), no gene assigned.
- ATP + Ala-Ala + UDP-N-acetylmuramoyl-L-alanyl-gamma-D-glutamyl-L-lysine => UDPMurAc(oyl-L-Ala-D-gamma-Glu-L-Lys-D-Ala-D-Ala) + ADP + Phosphate + H+ in the cytosol. UDP-N-acetylmuramoyl-L-alanyl-D-glutamyl-L-lysine:alanyl-D-alanine (EC 6.3.2.10), no gene assigned.

Subsystem: Peptidoglycan biosynthesis